One subsystem of universe_cyanobacteria (cdanielmachado/carveme), a genome-scale metabolic model of an organism or community that the file does not name: 39 reactions.
The model file names no subsystems; reactions are grouped by the subsystem or pathway that their identifiers have in BiGG, VMH, KEGG or MetaCyc, so a group may be only a fragment of its pathway.

reaction | equation | compartment | EC | gene rule | PMID
D-alanine-D-alanine dipeptidase | D-Alanyl-D-alanine + H2O -> 2 D-Alanine | cytosol | 3.4.13.22 | - | -
D alanine D alanine dipeptidase | D-Alanyl-D-alanine + H2O -> 2 D-Alanine | periplasm | 3.4.13.22 | - | -
Murein D,D-endopeptidase (murein3px4p) (periplasm) | H2O + Two disacharide linked murein units, tripeptide crosslinked tetrapeptide (A2pm->D-ala) (middle of chain) -> Two linked disacharide tetrapeptide and tripeptide murein units (uncrosslinked, middle of chain) | periplasm | - | - | -
Murein lytic transglycosylase (murein4p3p) (periplasm) | Two linked disacharide tetrapeptide and tripeptide murein units (uncrosslinked, middle of chain) -> N-Acetyl-D-glucosamine(anhydrous)N-Acetylmuramyl-tripeptide + N-Acetyl-D-glucosamine(anhydrous)N-Acetylmuramyl-tetrapeptide | periplasm | - | - | -
N-Acetyl-D-glucosamine(anhydrous)N-Acetylmuramyl-tripeptide amidase (periplasm) | N-Acetyl-D-glucosamine(anhydrous)N-Acetylmuramyl-tripeptide + H2O -> L-alanine-D-glutamate-meso-2,6-diaminoheptanedioate + N-Acetyl-D-glucosamine(anhydrous)N-Acetylmuramic acid | periplasm | - | - | -
Tripeptide (LalaDgluMdap) transport via ABC system (periplasm) | L-alanine-D-glutamate-meso-2,6-diaminoheptanedioate [periplasm] + ATP [cytosol] + H2O [cytosol] -> L-alanine-D-glutamate-meso-2,6-diaminoheptanedioate [cytosol] + ADP [cytosol] + H+ [cytosol] + Phosphate [cytosol] | several | - | - | -
L-alanyl-gamma-D-glutamyl-meso-diaminopimelate hydrolase | L-alanine-D-glutamate-meso-2,6-diaminoheptanedioate + H2O -> Meso-2,6-Diaminoheptanedioate + L-alanine-D-glutamate | cytosol | - | - | -
L-alanyl-gamma-glutamate epimerase | L-alanine-D-glutamate <-> L-alanine-L-glutamate | cytosol | 5.1.1.20 | - | -
L-alanyl-gamma-L-glutamate peptidase | L-alanine-L-glutamate + H2O -> L-Alanine + L-Glutamate | cytosol | 3.4.13.18 | - | -
UDP-N-acetylmuramate:L-alanyl-gamma-D-glutamyl-meso-diaminopimelate ligase | L-alanine-D-glutamate-meso-2,6-diaminoheptanedioate + ATP + UDP-N-acetylmuramate -> ADP + H+ + Phosphate + UDP-N-acetylmuramoyl-L-alanyl-D-gamma-glutamyl-meso-2,6-diaminopimelate | cytosol | - | - | -
GlcNAc-anhMurNAc transport in via proton symport (periplasm) | N-Acetyl-D-glucosamine(anhydrous)N-Acetylmuramic acid [periplasm] + H+ [periplasm] -> N-Acetyl-D-glucosamine(anhydrous)N-Acetylmuramic acid [cytosol] + H+ [cytosol] | several | - | - | -
N-Acetyl-D-glucosamine(anhydrous)N-Acetylmuramyl beta -1,4-N-acetylglucosaminidase | N-Acetyl-D-glucosamine(anhydrous)N-Acetylmuramic acid + H2O -> N-Acetyl-D-glucosamine + 1,6-anhydrous-N-Acetylmuramate | cytosol | - | - | -
N-acetylglucosamine kinase | N-Acetyl-D-glucosamine + ATP -> N-Acetyl-D-glucosamine 6-phosphate + ADP + H+ | cytosol | 2.7.1.59 | - | -
1,6-anhydrous-N-Acetylmuramate kinase | 1,6-anhydrous-N-Acetylmuramate + ATP + H2O -> N-acetylmuramate 6-phosphate + ADP + H+ | cytosol | - | - | -
GlcNAc-anhMurNAc tripeptide transport in via proton symport (periplasm) | N-Acetyl-D-glucosamine(anhydrous)N-Acetylmuramyl-tripeptide [periplasm] + H+ [periplasm] -> N-Acetyl-D-glucosamine(anhydrous)N-Acetylmuramyl-tripeptide [cytosol] + H+ [cytosol] | several | - | - | -
N-Acetyl-D-glucosamine(anhydrous)N-Acetylmuramyl-tripeptide amidase | N-Acetyl-D-glucosamine(anhydrous)N-Acetylmuramyl-tripeptide + H2O -> L-alanine-D-glutamate-meso-2,6-diaminoheptanedioate + N-Acetyl-D-glucosamine(anhydrous)N-Acetylmuramic acid | cytosol | - | - | -
N-Acetyl-D-glucosamine(anhydrous)N-Acetylmuramyl-tripeptide beta -1,4-N-acetylglucosaminidase | N-Acetyl-D-glucosamine(anhydrous)N-Acetylmuramyl-tripeptide + H2O -> N-Acetyl-D-glucosamine + 1,6-anhydrous-N-Acetylmuramyl-tripeptide | cytosol | - | - | -
Anhydrous-N-Acetylmuramyl-tripeptide amidase | 1,6-anhydrous-N-Acetylmuramyl-tripeptide + H2O -> L-alanine-D-glutamate-meso-2,6-diaminoheptanedioate + 1,6-anhydrous-N-Acetylmuramate | cytosol | - | - | -
N-Acetyl-D-glucosamine(anhydrous)N-Acetylmuramyl-tetrapeptide amidase (periplasm) | N-Acetyl-D-glucosamine(anhydrous)N-Acetylmuramyl-tetrapeptide + H2O -> L-alanine-D-glutamate-meso-2,6-diaminoheptanedioate-D-alanine + N-Acetyl-D-glucosamine(anhydrous)N-Acetylmuramic acid | periplasm | - | - | -
Tetrapeptide L,D-carboxypeptidase (periplasm) | L-alanine-D-glutamate-meso-2,6-diaminoheptanedioate-D-alanine + H2O -> L-alanine-D-glutamate-meso-2,6-diaminoheptanedioate + D-Alanine | periplasm | - | - | -
Tetrapeptide (LalaDgluMdapDala) transport via ABC system (periplasm) | L-alanine-D-glutamate-meso-2,6-diaminoheptanedioate-D-alanine [periplasm] + ATP [cytosol] + H2O [cytosol] -> L-alanine-D-glutamate-meso-2,6-diaminoheptanedioate-D-alanine [cytosol] + ADP [cytosol] + H+ [cytosol] + Phosphate [cytosol] | several | - | - | -
Tetrapeptide L,D-carboxypeptidase | L-alanine-D-glutamate-meso-2,6-diaminoheptanedioate-D-alanine + H2O -> L-alanine-D-glutamate-meso-2,6-diaminoheptanedioate + D-Alanine | cytosol | - | - | -
UDP-N-acetylmuramate:L-alanyl-gamma-D-glutamyl-meso-diaminopimelate-D-alanine ligase | L-alanine-D-glutamate-meso-2,6-diaminoheptanedioate-D-alanine + ATP + UDP-N-acetylmuramate -> ADP + H+ + Phosphate + UDP-N-acetylmuramoyl-L-alanyl-D-gamma-glutamyl-meso-2,6-diaminopimelate-D-alanine | cytosol | - | - | -
UDP-N-acetylmuramoyl-L-alanyl-D-gamma-glutamyl-meso-2,6-diaminopimelate-D-alanine L,D-carboxypeptidase | H2O + UDP-N-acetylmuramoyl-L-alanyl-D-gamma-glutamyl-meso-2,6-diaminopimelate-D-alanine -> D-Alanine + UDP-N-acetylmuramoyl-L-alanyl-D-gamma-glutamyl-meso-2,6-diaminopimelate | cytosol | - | - | -
N-Acetyl-D-glucosamine(anhydrous)N-Acetylmuramyl-tetrapeptide L,D-carboxypeptidase (periplasmic) | N-Acetyl-D-glucosamine(anhydrous)N-Acetylmuramyl-tetrapeptide + H2O -> D-Alanine + N-Acetyl-D-glucosamine(anhydrous)N-Acetylmuramyl-tripeptide | periplasm | - | - | -
GlcNAc-anhMurNAc tetrapeptide transport in via proton symport (periplasm) | N-Acetyl-D-glucosamine(anhydrous)N-Acetylmuramyl-tetrapeptide [periplasm] + H+ [periplasm] -> N-Acetyl-D-glucosamine(anhydrous)N-Acetylmuramyl-tetrapeptide [cytosol] + H+ [cytosol] | several | - | - | -
N-Acetyl-D-glucosamine(anhydrous)N-Acetylmuramyl-tetrapeptide amidase | N-Acetyl-D-glucosamine(anhydrous)N-Acetylmuramyl-tetrapeptide + H2O -> L-alanine-D-glutamate-meso-2,6-diaminoheptanedioate-D-alanine + N-Acetyl-D-glucosamine(anhydrous)N-Acetylmuramic acid | cytosol | - | - | -
N-Acetyl-D-glucosamine(anhydrous)N-Acetylmuramyl-tetrapeptide L,D-carboxypeptidase | N-Acetyl-D-glucosamine(anhydrous)N-Acetylmuramyl-tetrapeptide + H2O -> D-Alanine + N-Acetyl-D-glucosamine(anhydrous)N-Acetylmuramyl-tripeptide | cytosol | - | - | -
N-Acetyl-D-glucosamine(anhydrous)N-Acetylmuramyl-tetrapeptide beta -1,4-N-acetylglucosaminidase | N-Acetyl-D-glucosamine(anhydrous)N-Acetylmuramyl-tetrapeptide + H2O -> N-Acetyl-D-glucosamine + 1,6-anhydrous-N-Acetylmuramyl-tetrapeptide | cytosol | - | - | -
Anhydrous-N-Acetylmuramyl-tetrapeptide amidase | 1,6-anhydrous-N-Acetylmuramyl-tetrapeptide + H2O -> L-alanine-D-glutamate-meso-2,6-diaminoheptanedioate-D-alanine + 1,6-anhydrous-N-Acetylmuramate | cytosol | - | - | -
Anhydrous-N-Acetylmuramyl-tetrapeptide L,D-carboxypeptidase | 1,6-anhydrous-N-Acetylmuramyl-tetrapeptide + H2O -> D-Alanine + 1,6-anhydrous-N-Acetylmuramyl-tripeptide | cytosol | - | - | -
Murein D,D-endopeptidase (murein5px4p) (periplasm) | H2O + Two disacharide linked murein units, pentapeptide crosslinked tetrapeptide (A2pm->D-ala) (middle of chain) -> Two linked disacharide pentapeptide and tetrapeptide murein units (uncrosslinked, middle of chain) | periplasm | - | - | -
Murein D,D-endopeptidase (murein4px4px4p) (periplasm) | H2O + Three disacharide linked murein units (tetrapeptide crosslinked tetrapeptide (A2pm->D-ala) & tetrapeptide corsslinked tetrapeptide (A2pm->D-ala)) (middle of chain) -> Three disacharide linked murein units (tetrapeptide crosslinked tetrapeptide (A2pm->D-ala), one uncrosslinked tetrapaptide) (middle of chain) | periplasm | - | - | -
Murein lytic transglycosylase (murein4px4p4p) (periplasm) | Three disacharide linked murein units (tetrapeptide crosslinked tetrapeptide (A2pm->D-ala), one uncrosslinked tetrapaptide) (middle of chain) -> N-Acetyl-D-glucosamine(anhydrous)N-Acetylmuramyl-tetrapeptide + Two disacharide linked murein units, tetrapeptide corsslinked tetrapeptide (A2pm->D-ala) (middle of chain) | periplasm | - | - | -
Murein D,D-endopeptidase (murein4px4p) (periplasm) | H2O + Two disacharide linked murein units, tetrapeptide corsslinked tetrapeptide (A2pm->D-ala) (middle of chain) -> Two linked disacharide tetrapeptide murein units (uncrosslinked, middle of chain) | periplasm | - | - | -
Murein lytic transglycosylase (murein4p4p) (periplasm) | Two linked disacharide tetrapeptide murein units (uncrosslinked, middle of chain) -> 2 N-Acetyl-D-glucosamine(anhydrous)N-Acetylmuramyl-tetrapeptide | periplasm | - | - | -
Murein L,D-endopeptidase (murein3px3p) (periplasm) | H2O + Two disacharide linked murein units, tripeptide crosslinked tripeptide (A2pm->A2pm) (middle of chain) -> Two linked disacharide tripeptide murein units (uncrosslinked, middle of chain) | periplasm | - | - | -
Murein lytic transglycosylase (murein3p3p) (periplasm) | Two linked disacharide tripeptide murein units (uncrosslinked, middle of chain) -> 2 N-Acetyl-D-glucosamine(anhydrous)N-Acetylmuramyl-tripeptide | periplasm | - | - | -
Murein L,D-endopeptidase (murein5px3p) (periplasm) | H2O + Two disacharide linked murein units, pentapeptide corsslinked tripeptide (A2pm->A2pm) (middle of chain) -> Two linked disacharide pentapeptide and tripeptide murein units (uncrosslinked, middle of chain) | periplasm | - | - | -

Subsystem: Murein Recycling